One subsystem of Aliivibrio_sp_A13_bc59_testmultiplegenomes (TheMEMOLab/SalmonMicrobialGenomeAtlas_SMGA), a genome-scale metabolic model of an organism or community that the file does not name: 6 reactions and 26 genes.

1. N-acetylglutamate synthase, EC 2.3.1.1
   Acetyl-CoA + L-glutamate → N-acetyl-L-glutamate(2-) + CoA + H+  (cytosol)
   Genes: (Aliivibrio_sp._A13_bc59__testmultiplegenomes.RAST.CDS.147 or Aliivibrio_sp._A13_bc59__testmultiplegenomes.RAST.CDS.2047 or Aliivibrio_sp._A13_bc59__testmultiplegenomes.RAST.CDS.148) or (Aliivibrio_sp._A13_bc59__testmultiplegenomes.RAST.CDS.3942 or Aliivibrio_sp._A13_bc59__testmultiplegenomes.RAST.CDS.4083 or Aliivibrio_sp._A13_bc59__testmultiplegenomes.RAST.CDS.4001 or Aliivibrio_sp._A13_bc59__testmultiplegenomes.RAST.CDS.3258 or Aliivibrio_sp._A13_bc59__testmultiplegenomes.RAST.CDS.1030 or Aliivibrio_sp._A13_bc59__testmultiplegenomes.RAST.CDS.3960 or Aliivibrio_sp._A13_bc59__testmultiplegenomes.RAST.CDS.3956 or Aliivibrio_sp._A13_bc59__testmultiplegenomes.RAST.CDS.3901 or Aliivibrio_sp._A13_bc59__testmultiplegenomes.RAST.CDS.3983 or Aliivibrio_sp._A13_bc59__testmultiplegenomes.RAST.CDS.647 or Aliivibrio_sp._A13_bc59__testmultiplegenomes.RAST.CDS.3844 or Aliivibrio_sp._A13_bc59__testmultiplegenomes.RAST.CDS.3980 or Aliivibrio_sp._A13_bc59__testmultiplegenomes.RAST.CDS.3866 or Aliivibrio_sp._A13_bc59__testmultiplegenomes.RAST.CDS.4048 or Aliivibrio_sp._A13_bc59__testmultiplegenomes.RAST.CDS.1034 or Aliivibrio_sp._A13_bc59__testmultiplegenomes.RAST.CDS.3881 or Aliivibrio_sp._A13_bc59__testmultiplegenomes.RAST.CDS.3900 or Aliivibrio_sp._A13_bc59__testmultiplegenomes.RAST.CDS.3883 or Aliivibrio_sp._A13_bc59__testmultiplegenomes.RAST.CDS.3972)

2. Acetylornithine deacetylase, reversible
   N(2)-acetyl-L-ornithine + H2O ⇌ Acetate + Ornithine  (cytosol)
   Genes: Aliivibrio_sp._A13_bc59__testmultiplegenomes.RAST.CDS.2051

3. ornithine carbamoyltransferase, EC 2.1.3.3
   Carbamoyl phosphate + Ornithine ⇌ L-citrulline + H+ + phosphate  (cytosol)
   Genes: Aliivibrio_sp._A13_bc59__testmultiplegenomes.RAST.CDS.1902

4. Ornithine Decarboxylase, EC 4.1.1.17
   H+ + Ornithine → CO2 + Putrescine  (cytosol)
   Genes: Aliivibrio_sp._A13_bc59__testmultiplegenomes.RAST.CDS.3504

5. N-acetyl-g-glutamyl-phosphate reductase, EC 1.2.1.38
   2-acetamido-5-oxopentanoate + NADP+ + phosphate ⇌ N-acetyl-L-gamma-glutamyl phosphate(3-) + H+ + NADPH  (cytosol)
   Genes: Aliivibrio_sp._A13_bc59__testmultiplegenomes.RAST.CDS.2050

6. L-Glutamate 5-Semialdehyde Dehydratase (Spontaneous)
   L-Glutamate 5-semialdehyde → 1-Pyrroline-5-carboxylate + H2O + H+  (cytosol)

Genes: Aliivibrio_sp._A13_bc59__testmultiplegenomes.RAST.CDS.147, Aliivibrio_sp._A13_bc59__testmultiplegenomes.RAST.CDS.2047, Aliivibrio_sp._A13_bc59__testmultiplegenomes.RAST.CDS.148, Aliivibrio_sp._A13_bc59__testmultiplegenomes.RAST.CDS.3942, Aliivibrio_sp._A13_bc59__testmultiplegenomes.RAST.CDS.4083, Aliivibrio_sp._A13_bc59__testmultiplegenomes.RAST.CDS.4001, Aliivibrio_sp._A13_bc59__testmultiplegenomes.RAST.CDS.3258, Aliivibrio_sp._A13_bc59__testmultiplegenomes.RAST.CDS.1030, Aliivibrio_sp._A13_bc59__testmultiplegenomes.RAST.CDS.3960, Aliivibrio_sp._A13_bc59__testmultiplegenomes.RAST.CDS.3956, Aliivibrio_sp._A13_bc59__testmultiplegenomes.RAST.CDS.3901, Aliivibrio_sp._A13_bc59__testmultiplegenomes.RAST.CDS.3983, Aliivibrio_sp._A13_bc59__testmultiplegenomes.RAST.CDS.647, Aliivibrio_sp._A13_bc59__testmultiplegenomes.RAST.CDS.3844, Aliivibrio_sp._A13_bc59__testmultiplegenomes.RAST.CDS.3980, Aliivibrio_sp._A13_bc59__testmultiplegenomes.RAST.CDS.3866, Aliivibrio_sp._A13_bc59__testmultiplegenomes.RAST.CDS.4048, Aliivibrio_sp._A13_bc59__testmultiplegenomes.RAST.CDS.1034, Aliivibrio_sp._A13_bc59__testmultiplegenomes.RAST.CDS.3881, Aliivibrio_sp._A13_bc59__testmultiplegenomes.RAST.CDS.3900, Aliivibrio_sp._A13_bc59__testmultiplegenomes.RAST.CDS.3883, Aliivibrio_sp._A13_bc59__testmultiplegenomes.RAST.CDS.3972, Aliivibrio_sp._A13_bc59__testmultiplegenomes.RAST.CDS.2051, Aliivibrio_sp._A13_bc59__testmultiplegenomes.RAST.CDS.2050, Aliivibrio_sp._A13_bc59__testmultiplegenomes.RAST.CDS.1902, Aliivibrio_sp._A13_bc59__testmultiplegenomes.RAST.CDS.3504

Subsystem: Urea cycle